182082.4 (emmamglass/ProbioticsAndWomensHealth): Lipoic acid metabolism
Organism: Chlamydia pneumoniae TW-183
3 reactions and 3 genes.
The model file names no subsystems; reactions are grouped by the subsystem or pathway that their identifiers have in BiGG, VMH, KEGG or MetaCyc, so a group may be only a fragment of its pathway.
Identifiers like cpn:CPn0618 are KEGG genes, often of other species, which seem to stand in for this genome's matching genes.

reaction | equation | compartment | EC | gene rule | PMID
ATP:lipoate adenylyltransferase | (R)-Lipoic acid + ATP => PPi + Lipoyl-AMP | cytosol | 2.7.7.63 | cpn:CPn0618 or cpn:CPn0436 | -
rxn07585 | Lipoyl-AMP + Apoprotein <=> Protein N6-(lipoyl)lysine + AMP + 2 H+ | cytosol | 2.7.7.63 | cpn:CPn0618 or cpn:CPn0436 | -
octanoyl-[acp]:protein N6-octanoyltransferase | Apoprotein + Octanoyl-ACP <=> Protein N6-(octanoyl)lysine + H+ + ACP | cytosol | 2.3.1.181 | pgn:PGN_1131 | -